Ethylbenzene degradation in Enterobacter cloacae subsp. cloacae ENHKU01
Subsystem of Path2Models BMID000000142798, a genome-scale metabolic model of Enterobacter cloacae subsp. cloacae ENHKU01. It holds 2 reactions and 2 genes.
The model assigns no subsystems; reactions are grouped by the KEGG pathway of their KEGG reaction, so a group may be only a fragment of its pathway. Arrows are two-way because the pipeline did not curate directions.

- CoA + 3-oxo-3-phenylpropionyl-CoA ⇌ acetyl-CoA(4-) + benzoyl-CoA in the intracellular. R05506 (EC 2.3.1.-, 2.3.1.16), encoded by ECENHK_15750.
- H(+) + NADH(2-) + ethylbenzene + dioxygen ⇌ cis-1,2-dihydro-3-ethylcatechol + NAD(+) in the intracellular. R05440 (EC 1.14.12.-), encoded by ECENHK_18480.

Genes: ECENHK_15750, ECENHK_18480